A KEGG organism pathway
Organism: Stieleria magnilauensis (Prokaryotes > Bacteria > Planctomycetota > Stieleria)
Genes are placed on KEGG's reference pathway by orthology. The organism may not use every step.
Only part of this genome's gene assignments is listed here. (part 1 of 6)

Reaction sequence 1:
(1) Acetyl-[acyl-carrier protein] + Malonyl-[acyl-carrier protein] <=> Acetoacetyl-[acp]. Acetyl-[acyl-carrier protein] + Malonyl-[acyl-carrier protein] <=> Acetoacetyl-[acp] + CO2 + Acyl-carrier protein (R04355, EC 2.3.1.179). Catalysed by 3-oxoacyl-[acyl-carrier-protein] synthase II: fabF_1 (TBK1r_29350), fabF_2 (TBK1r_59030), fabF_3 (TBK1r_65870), fabF_4 (TBK1r_67110), fabF_5 (TBK1r_76380).
(2) Acetoacetyl-[acp] <=> (3R)-3-Hydroxybutanoyl-[acyl-carrier protein]. (3R)-3-Hydroxybutanoyl-[acyl-carrier protein] + NADP+ <=> Acetoacetyl-[acp] + NADPH + H+ (R04533, EC 1.1.1.100). Catalysed by 3-oxoacyl-[acyl-carrier protein] reductase: fabG_1 (TBK1r_09570), fabG_3 (TBK1r_18230), fabG_7 (TBK1r_34490), fabG_8 (TBK1r_49750), fabG_11 (TBK1r_76400).
(3) (3R)-3-Hydroxybutanoyl-[acyl-carrier protein] <=> But-2-enoyl-[acyl-carrier protein]. (3R)-3-Hydroxybutanoyl-[acyl-carrier protein] <=> But-2-enoyl-[acyl-carrier protein] + H2O (R04428, EC 4.2.1.59). Catalysed by 3-hydroxyacyl-[acyl-carrier-protein] dehydratase: fabZ_1 (TBK1r_00570), fabZ_2 (TBK1r_14830), fabZ_3 (TBK1r_29360), fabZ_4 (TBK1r_29380).
(4) But-2-enoyl-[acyl-carrier protein] <=> Butyryl-[acp]. Butyryl-[acp] + NAD+ <=> But-2-enoyl-[acyl-carrier protein] + NADH + H+ (R04429, EC 1.3.1.9). Catalysed by enoyl-[acyl-carrier protein] reductase I: fabI_1 (TBK1r_14840), fabI_2 (TBK1r_36180). Alternatively: Butyryl-[acp] + NADP+ <=> But-2-enoyl-[acyl-carrier protein] + NADPH + H+ (R04430, EC 1.3.1.10, 1.3.1.104). Catalysed by enoyl-[acyl-carrier protein] reductase I: fabI_1, fabI_2; enoyl-[acyl-carrier protein] reductase III: fabL_1 (TBK1r_46160).
(5) Butyryl-[acp] + Malonyl-[acyl-carrier protein] <=> 3-Oxohexanoyl-[acp]. Butyryl-[acp] + Malonyl-[acyl-carrier protein] <=> 3-Oxohexanoyl-[acp] + CO2 + Acyl-carrier protein (R04952, EC 2.3.1.179). Catalysed by 3-oxoacyl-[acyl-carrier-protein] synthase II: fabF_1, fabF_2, fabF_3, fabF_4, fabF_5.
(6) 3-Oxohexanoyl-[acp] <=> (3R)-3-Hydroxyhexanoyl-[acyl-carrier protein]. (3R)-3-Hydroxyhexanoyl-[acyl-carrier protein] + NADP+ <=> 3-Oxohexanoyl-[acp] + NADPH + H+ (R04953, EC 1.1.1.100). Catalysed by 3-oxoacyl-[acyl-carrier protein] reductase: fabG_1, fabG_3, fabG_7, fabG_8, fabG_11.
(7) (3R)-3-Hydroxyhexanoyl-[acyl-carrier protein] <=> trans-Hex-2-enoyl-[acp]. (3R)-3-Hydroxyhexanoyl-[acyl-carrier protein] <=> trans-Hex-2-enoyl-[acp] + H2O (R04954, EC 4.2.1.59). Catalysed by 3-hydroxyacyl-[acyl-carrier-protein] dehydratase: fabZ_1, fabZ_2, fabZ_3, fabZ_4.
(8) trans-Hex-2-enoyl-[acp] <=> Hexanoyl-[acp]. Hexanoyl-[acp] + NAD+ <=> trans-Hex-2-enoyl-[acp] + NADH + H+ (R04955, EC 1.3.1.9). Catalysed by enoyl-[acyl-carrier protein] reductase I: fabI_1, fabI_2. Alternatively: Hexanoyl-[acp] + NADP+ <=> trans-Hex-2-enoyl-[acp] + NADPH + H+ (R04956, EC 1.3.1.10, 1.3.1.104). Catalysed by enoyl-[acyl-carrier protein] reductase I: fabI_1, fabI_2; enoyl-[acyl-carrier protein] reductase III: fabL_1.
(9) Hexanoyl-[acp] + Malonyl-[acyl-carrier protein] <=> 3-Oxooctanoyl-[acp]. Hexanoyl-[acp] + Malonyl-[acyl-carrier protein] <=> 3-Oxooctanoyl-[acp] + CO2 + Acyl-carrier protein (R04957, EC 2.3.1.179). Catalysed by 3-oxoacyl-[acyl-carrier-protein] synthase II: fabF_1, fabF_2, fabF_3, fabF_4, fabF_5.
(10) 3-Oxooctanoyl-[acp] <=> (3R)-3-Hydroxyoctanoyl-[acyl-carrier protein]. (3R)-3-Hydroxyoctanoyl-[acyl-carrier protein] + NADP+ <=> 3-Oxooctanoyl-[acp] + NADPH + H+ (R04536, EC 1.1.1.100). Catalysed by 3-oxoacyl-[acyl-carrier protein] reductase: fabG_1, fabG_3, fabG_7, fabG_8, fabG_11.
(11) (3R)-3-Hydroxyoctanoyl-[acyl-carrier protein] <=> trans-Oct-2-enoyl-[acp]. (3R)-3-Hydroxyoctanoyl-[acyl-carrier protein] <=> trans-Oct-2-enoyl-[acp] + H2O (R04537, EC 4.2.1.59). Catalysed by 3-hydroxyacyl-[acyl-carrier-protein] dehydratase: fabZ_1, fabZ_2, fabZ_3, fabZ_4.
(12) trans-Oct-2-enoyl-[acp] <=> Octanoyl-[acp]. Octanoyl-[acp] + NAD+ <=> trans-Oct-2-enoyl-[acp] + NADH + H+ (R04958, EC 1.3.1.9). Catalysed by enoyl-[acyl-carrier protein] reductase I: fabI_1, fabI_2. Alternatively: Octanoyl-[acp] + NADP+ <=> trans-Oct-2-enoyl-[acp] + NADPH + H+ (R04959, EC 1.3.1.10, 1.3.1.104). Catalysed by enoyl-[acyl-carrier protein] reductase I: fabI_1, fabI_2; enoyl-[acyl-carrier protein] reductase III: fabL_1.
(13) Octanoyl-[acp] + Malonyl-[acyl-carrier protein] <=> 3-Oxodecanoyl-[acp]. Octanoyl-[acp] + Malonyl-[acyl-carrier protein] <=> 3-Oxodecanoyl-[acp] + CO2 + Acyl-carrier protein (R04960, EC 2.3.1.179). Catalysed by 3-oxoacyl-[acyl-carrier-protein] synthase II: fabF_1, fabF_2, fabF_3, fabF_4, fabF_5.
(14) 3-Oxodecanoyl-[acp] <=> (3R)-3-Hydroxydecanoyl-[acyl-carrier protein]. (3R)-3-Hydroxydecanoyl-[acyl-carrier protein] + NADP+ <=> 3-Oxodecanoyl-[acp] + NADPH (R04534, EC 1.1.1.100). Catalysed by 3-oxoacyl-[acyl-carrier protein] reductase: fabG_1, fabG_3, fabG_7, fabG_8, fabG_11.
(15) (3R)-3-Hydroxydecanoyl-[acyl-carrier protein] <=> trans-Dec-2-enoyl-[acp]. (3R)-3-Hydroxydecanoyl-[acyl-carrier protein] <=> trans-Dec-2-enoyl-[acp] + H2O (R04535, EC 4.2.1.59). Catalysed by 3-hydroxyacyl-[acyl-carrier-protein] dehydratase: fabZ_1, fabZ_2, fabZ_3, fabZ_4.
(16) trans-Dec-2-enoyl-[acp] <=> Decanoyl-[acp]. Decanoyl-[acp] + NAD+ <=> trans-Dec-2-enoyl-[acp] + NADH + H+ (R04961, EC 1.3.1.9). Catalysed by enoyl-[acyl-carrier protein] reductase I: fabI_1, fabI_2. Alternatively: Decanoyl-[acp] + NADP+ <=> trans-Dec-2-enoyl-[acp] + NADPH + H+ (R04962, EC 1.3.1.10, 1.3.1.104). Catalysed by enoyl-[acyl-carrier protein] reductase I: fabI_1, fabI_2; enoyl-[acyl-carrier protein] reductase III: fabL_1.
(17) Decanoyl-[acp] + Malonyl-[acyl-carrier protein] <=> 3-Oxododecanoyl-[acp]. Decanoyl-[acp] + Malonyl-[acyl-carrier protein] <=> 3-Oxododecanoyl-[acp] + CO2 + Acyl-carrier protein (R04963, EC 2.3.1.179). Catalysed by 3-oxoacyl-[acyl-carrier-protein] synthase II: fabF_1, fabF_2, fabF_3, fabF_4, fabF_5.
(18) 3-Oxododecanoyl-[acp] <=> (3R)-3-Hydroxydodecanoyl-[acyl-carrier protein]. (3R)-3-Hydroxydodecanoyl-[acyl-carrier protein] + NADP+ <=> 3-Oxododecanoyl-[acp] + NADPH + H+ (R04964, EC 1.1.1.100). Catalysed by 3-oxoacyl-[acyl-carrier protein] reductase: fabG_1, fabG_3, fabG_7, fabG_8, fabG_11.
(19) (3R)-3-Hydroxydodecanoyl-[acyl-carrier protein] <=> trans-Dodec-2-enoyl-[acp]. (3R)-3-Hydroxydodecanoyl-[acyl-carrier protein] <=> trans-Dodec-2-enoyl-[acp] + H2O (R04965, EC 4.2.1.59). Catalysed by 3-hydroxyacyl-[acyl-carrier-protein] dehydratase: fabZ_1, fabZ_2, fabZ_3, fabZ_4.
(20) trans-Dodec-2-enoyl-[acp] <=> Dodecanoyl-[acyl-carrier protein]. Dodecanoyl-[acyl-carrier protein] + NAD+ <=> trans-Dodec-2-enoyl-[acp] + NADH + H+ (R04724, EC 1.3.1.9). Catalysed by enoyl-[acyl-carrier protein] reductase I: fabI_1, fabI_2. Alternatively: Dodecanoyl-[acyl-carrier protein] + NADP+ <=> trans-Dodec-2-enoyl-[acp] + NADPH + H+ (R04725, EC 1.3.1.10, 1.3.1.104). Catalysed by enoyl-[acyl-carrier protein] reductase I: fabI_1, fabI_2; enoyl-[acyl-carrier protein] reductase III: fabL_1.
(21) Dodecanoyl-[acyl-carrier protein] + Malonyl-[acyl-carrier protein] <=> 3-Oxotetradecanoyl-[acp]. Dodecanoyl-[acyl-carrier protein] + Malonyl-[acyl-carrier protein] <=> 3-Oxotetradecanoyl-[acp] + CO2 + Acyl-carrier protein (R04726, EC 2.3.1.179). Catalysed by 3-oxoacyl-[acyl-carrier-protein] synthase II: fabF_1, fabF_2, fabF_3, fabF_4, fabF_5.
(22) 3-Oxotetradecanoyl-[acp] <=> (3R)-3-Hydroxytetradecanoyl-[acyl-carrier protein]. (3R)-3-Hydroxytetradecanoyl-[acyl-carrier protein] + NADP+ <=> 3-Oxotetradecanoyl-[acp] + NADPH + H+ (R04566, EC 1.1.1.100). Catalysed by 3-oxoacyl-[acyl-carrier protein] reductase: fabG_1, fabG_3, fabG_7, fabG_8, fabG_11.
(23) (3R)-3-Hydroxytetradecanoyl-[acyl-carrier protein] <=> trans-Tetradec-2-enoyl-[acp]. (3R)-3-Hydroxytetradecanoyl-[acyl-carrier protein] <=> trans-Tetradec-2-enoyl-[acp] + H2O (R04568, EC 4.2.1.59). Catalysed by 3-hydroxyacyl-[acyl-carrier-protein] dehydratase: fabZ_1, fabZ_2, fabZ_3, fabZ_4.
(24) trans-Tetradec-2-enoyl-[acp] <=> Tetradecanoyl-[acp]. Tetradecanoyl-[acp] + NAD+ <=> trans-Tetradec-2-enoyl-[acp] + NADH + H+ (R04966, EC 1.3.1.9). Catalysed by enoyl-[acyl-carrier protein] reductase I: fabI_1, fabI_2. Alternatively: Tetradecanoyl-[acp] + NADP+ <=> trans-Tetradec-2-enoyl-[acp] + NADPH + H+ (R04967, EC 1.3.1.10, 1.3.1.104). Catalysed by enoyl-[acyl-carrier protein] reductase I: fabI_1, fabI_2; enoyl-[acyl-carrier protein] reductase III: fabL_1.
(25) Tetradecanoyl-[acp] + Malonyl-[acyl-carrier protein] <=> 3-Oxohexadecanoyl-[acp]. Tetradecanoyl-[acp] + Malonyl-[acyl-carrier protein] <=> 3-Oxohexadecanoyl-[acp] + CO2 + Acyl-carrier protein (R04968, EC 2.3.1.179). Catalysed by 3-oxoacyl-[acyl-carrier-protein] synthase II: fabF_1, fabF_2, fabF_3, fabF_4, fabF_5.
(26) 3-Oxohexadecanoyl-[acp] <=> (3R)-3-Hydroxypalmitoyl-[acyl-carrier protein]. (3R)-3-Hydroxypalmitoyl-[acyl-carrier protein] + NADP+ <=> 3-Oxohexadecanoyl-[acp] + NADPH + H+ (R04543, EC 1.1.1.100). Catalysed by 3-oxoacyl-[acyl-carrier protein] reductase: fabG_1, fabG_3, fabG_7, fabG_8, fabG_11.
(27) (3R)-3-Hydroxypalmitoyl-[acyl-carrier protein] <=> trans-Hexadec-2-enoyl-[acp]. (3R)-3-Hydroxypalmitoyl-[acyl-carrier protein] <=> trans-Hexadec-2-enoyl-[acp] + H2O (R04544, EC 4.2.1.59). Catalysed by 3-hydroxyacyl-[acyl-carrier-protein] dehydratase: fabZ_1, fabZ_2, fabZ_3, fabZ_4.
(28) trans-Hexadec-2-enoyl-[acp] <=> Hexadecanoyl-[acp]. Hexadecanoyl-[acp] + NAD+ <=> trans-Hexadec-2-enoyl-[acp] + NADH + H+ (R04969, EC 1.3.1.9). Catalysed by enoyl-[acyl-carrier protein] reductase I: fabI_1, fabI_2. Alternatively: Hexadecanoyl-[acp] + NADP+ <=> trans-Hexadec-2-enoyl-[acp] + NADPH + H+ (R04970, EC 1.3.1.10, 1.3.1.104). Catalysed by enoyl-[acyl-carrier protein] reductase I: fabI_1, fabI_2; enoyl-[acyl-carrier protein] reductase III: fabL_1.

Reaction sequence 2:
(1) Acetyl-CoA + Oxaloacetate <=> Citrate. Citrate + CoA <=> Acetyl-CoA + H2O + Oxaloacetate (R00351, EC 2.3.3.1). Catalysed by citrate synthase: gltA2_1 (TBK1r_31580), gltA2_2 (TBK1r_75180).
(2) Citrate <=> Isocitrate. Citrate <=> cis-Aconitate + H2O (R01325, EC 4.2.1.3). Catalysed by aconitate hydratase A / 2-methylisocitrate dehydratase: acn (TBK1r_04240). Then: Isocitrate <=> cis-Aconitate + H2O (R01900, EC 4.2.1.3). Catalysed by aconitate hydratase A / 2-methylisocitrate dehydratase: acn. Alternatively: Citrate <=> Isocitrate (R01324, EC 4.2.1.3). Catalysed by aconitate hydratase A / 2-methylisocitrate dehydratase: acn.
(3) Isocitrate <=> 2-Oxoglutarate. Isocitrate + NADP+ <=> Oxalosuccinate + NADPH + H+ (R01899, EC 1.1.1.42). Catalysed by isocitrate dehydrogenase: icd (TBK1r_07900). Then: Oxalosuccinate <=> 2-Oxoglutarate + CO2 (R00268, EC 1.1.1.42). Catalysed by isocitrate dehydrogenase: icd. Alternatively: Isocitrate + NADP+ <=> 2-Oxoglutarate + CO2 + NADPH + H+ (R00267, EC 1.1.1.42). Catalysed by isocitrate dehydrogenase: icd.
(4) 2-Oxoglutarate + Enzyme N6-(lipoyl)lysine => [Dihydrolipoyllysine-residue succinyltransferase] S-succinyldihydrolipoyllysine. 2-Oxoglutarate + Thiamin diphosphate <=> 3-Carboxy-1-hydroxypropyl-ThPP + CO2 (R00621, EC 1.2.4.2). Catalysed by 2-oxoglutarate dehydrogenase E1 component: sucA (TBK1r_57850). Then: 3-Carboxy-1-hydroxypropyl-ThPP + Enzyme N6-(lipoyl)lysine <=> [Dihydrolipoyllysine-residue succinyltransferase] S-succinyldihydrolipoyllysine + Thiamin diphosphate (R03316, EC 1.2.4.2). Catalysed by 2-oxoglutarate dehydrogenase E1 component: sucA. Alternatively: 2-Oxoglutarate + Enzyme N6-(lipoyl)lysine <=> [Dihydrolipoyllysine-residue succinyltransferase] S-succinyldihydrolipoyllysine + CO2 (R01700, EC 1.2.4.2). Catalysed by 2-oxoglutarate dehydrogenase E1 component: sucA.
(5) [Dihydrolipoyllysine-residue succinyltransferase] S-succinyldihydrolipoyllysine => Succinyl-CoA + Enzyme N6-(dihydrolipoyl)lysine. Succinyl-CoA + Enzyme N6-(dihydrolipoyl)lysine <=> CoA + [Dihydrolipoyllysine-residue succinyltransferase] S-succinyldihydrolipoyllysine (R02570, EC 2.3.1.61). Catalysed by 2-oxoglutarate dehydrogenase E2 component (dihydrolipoamide succinyltransferase): sucB (TBK1r_77520).
(6) Enzyme N6-(dihydrolipoyl)lysine <=> Enzyme N6-(lipoyl)lysine. Enzyme N6-(dihydrolipoyl)lysine + NAD+ <=> Enzyme N6-(lipoyl)lysine + NADH + H+ (R07618, EC 1.8.1.4). Catalysed by dihydrolipoyl dehydrogenase: lpdA (TBK1r_29560), lpd (TBK1r_36260).
Alternative to steps 4-5: 2-Oxoglutarate <=> Succinyl-CoA. 2 Reduced ferredoxin + Succinyl-CoA + CO2 + 2 H+ <=> 2 Oxidized ferredoxin + 2-Oxoglutarate + CoA (R01197, EC 1.2.7.11, 1.2.7.3). Catalysed by 2-oxoglutarate/2-oxoacid ferredoxin oxidoreductase subunit alpha: korA (TBK1r_04430); 2-oxoglutarate/2-oxoacid ferredoxin oxidoreductase subunit beta: korB (TBK1r_04420).
(7) Succinyl-CoA <=> Succinate. ATP + Succinate + CoA <=> ADP + Orthophosphate + Succinyl-CoA (R00405, EC 6.2.1.5). Catalysed by succinyl-CoA synthetase alpha subunit: sucD_2 (TBK1r_55600); succinyl-CoA synthetase beta subunit: sucC (TBK1r_55590).
(8) Succinate <=> Fumarate. Quinone + Succinate <=> Hydroquinone + Fumarate (R02164, EC 1.3.5.1). Catalysed by succinate dehydrogenase flavoprotein subunit: frdA (TBK1r_11500); succinate dehydrogenase iron-sulfur subunit: frdB (TBK1r_11490); succinate dehydrogenase cytochrome b subunit: sdhC (TBK1r_11510).
(9) Fumarate <=> (S)-Malate. (S)-Malate <=> Fumarate + H2O (R01082, EC 4.2.1.2). Catalysed by fumarate hydratase, class II: fumC (TBK1r_53950).
(10) (S)-Malate <=> Oxaloacetate. (S)-Malate + NAD+ <=> Oxaloacetate + NADH + H+ (R00342, EC 1.1.1.37). Catalysed by malate dehydrogenase: mdh (TBK1r_65400).

Reaction sequence 3:
(1) beta-D-Glucose 6-phosphate <=> D-Glucono-1,5-lactone 6-phosphate. beta-D-Glucose 6-phosphate + NADP+ <=> D-Glucono-1,5-lactone 6-phosphate + NADPH + H+ (R02736, EC 1.1.1.363, 1.1.1.49). Catalysed by glucose-6-phosphate 1-dehydrogenase: zwf (TBK1r_19950). Alternatively: beta-D-Glucose 6-phosphate + NAD+ <=> D-Glucono-1,5-lactone 6-phosphate + NADH + H+ (R10907, EC 1.1.1.363). Catalysed by glucose-6-phosphate 1-dehydrogenase: zwf.
(2) D-Glucono-1,5-lactone 6-phosphate <=> 6-Phospho-D-gluconate. D-Glucono-1,5-lactone 6-phosphate + H2O <=> 6-Phospho-D-gluconate (R02035, EC 3.1.1.31). Catalysed by 6-phosphogluconolactonase: pgl_2 (TBK1r_31940); 6-phosphogluconolactonase: pgl_1 (TBK1r_24280), pgl_3 (TBK1r_54490), pgl_4 (TBK1r_68460).
(3) 6-Phospho-D-gluconate <=> D-Ribulose 5-phosphate. 6-Phospho-D-gluconate + NADP+ <=> D-Ribulose 5-phosphate + CO2 + NADPH + H+ (R01528, EC 1.1.1.44). Catalysed by 6-phosphogluconate dehydrogenase: gndA (TBK1r_19780). Alternatively: 6-Phospho-D-gluconate + NAD+ <=> D-Ribulose 5-phosphate + CO2 + NADH + H+ (R10221, EC 1.1.1.343). Catalysed by 6-phosphogluconate dehydrogenase: gndA.
(4) D-Ribulose 5-phosphate <=> D-Xylulose 5-phosphate (R01529, EC 5.1.3.1). Catalysed by ribulose-phosphate 3-epimerase: rpe (TBK1r_24540).
(5) From the product of step 3: D-Ribulose 5-phosphate <=> D-Ribose 5-phosphate. D-Ribose 5-phosphate <=> D-Ribulose 5-phosphate (R01056, EC 5.3.1.6). Catalysed by ribose 5-phosphate isomerase B: rpiB_1 (TBK1r_65370), rpiB_2 (TBK1r_66720).
(6) D-Ribose 5-phosphate + D-Xylulose 5-phosphate <=> Sedoheptulose 7-phosphate + D-Glyceraldehyde 3-phosphate. Sedoheptulose 7-phosphate + D-Glyceraldehyde 3-phosphate <=> D-Ribose 5-phosphate + D-Xylulose 5-phosphate (R01641, EC 2.2.1.1). Catalysed by transketolase: tkt (TBK1r_58420).
(7) Sedoheptulose 7-phosphate + D-Glyceraldehyde 3-phosphate <=> D-Erythrose 4-phosphate + D-Fructose 6-phosphate (R08575, EC 2.2.1.2). Catalysed by transaldolase: tal_1 (TBK1r_00030), tal_3 (TBK1r_72250).
(8) D-Erythrose 4-phosphate + D-Xylulose 5-phosphate <=> D-Fructose 6-phosphate + D-Glyceraldehyde 3-phosphate. D-Fructose 6-phosphate + D-Glyceraldehyde 3-phosphate <=> D-Erythrose 4-phosphate + D-Xylulose 5-phosphate (R01067, EC 2.2.1.1). Catalysed by transketolase: tkt.
(9) D-Fructose 6-phosphate <=> alpha-D-Glucose 6-phosphate. alpha-D-Glucose 6-phosphate <=> D-Fructose 6-phosphate (R13199, EC 5.3.1.9). Catalysed by glucose-6-phosphate isomerase: pgi_2 (TBK1r_73760).
(10) alpha-D-Glucose 6-phosphate <=> beta-D-Glucose 6-phosphate (R02739, EC 5.3.1.9). Catalysed by glucose-6-phosphate isomerase: pgi_2.

Reaction sequence 4:
(1) Pyruvate <=> (S)-2-Acetolactate. (S)-2-Acetolactate + CO2 <=> 2 Pyruvate (R00226, EC 2.2.1.6). Catalysed by acetolactate synthase I/II/III large subunit: ilvG (TBK1r_40640); acetolactate synthase I/III small subunit: ilvH (TBK1r_66050).
(2) (S)-2-Acetolactate <=> 3-Hydroxy-3-methyl-2-oxobutanoic acid (R05071, EC 1.1.1.86). Catalysed by ketol-acid reductoisomerase: ilvC (TBK1r_66040).
(3) 3-Hydroxy-3-methyl-2-oxobutanoic acid => (R)-2,3-Dihydroxy-3-methylbutanoate. (R)-2,3-Dihydroxy-3-methylbutanoate + NADP+ <=> 3-Hydroxy-3-methyl-2-oxobutanoic acid + NADPH + H+ (R04440, EC 1.1.1.86). Catalysed by ketol-acid reductoisomerase: ilvC.
Alternative to steps 2-3: (S)-2-Acetolactate => (R)-2,3-Dihydroxy-3-methylbutanoate. (R)-2,3-Dihydroxy-3-methylbutanoate + NADP+ <=> (S)-2-Acetolactate + NADPH + H+ (R04439, EC 1.1.1.86). Catalysed by ketol-acid reductoisomerase: ilvC.
(4) (R)-2,3-Dihydroxy-3-methylbutanoate <=> 3-Methyl-2-oxobutanoic acid. (R)-2,3-Dihydroxy-3-methylbutanoate <=> 3-Methyl-2-oxobutanoic acid + H2O (R04441, EC 4.2.1.9). Catalysed by dihydroxy-acid dehydratase: ilvD_1 (TBK1r_09320).
(5) 3-Methyl-2-oxobutanoic acid <=> L-Valine. L-Valine + 2-Oxoglutarate <=> 3-Methyl-2-oxobutanoic acid + L-Glutamate (R01214, EC 2.6.1.42). Catalysed by branched-chain amino acid aminotransferase: ilvE_1 (TBK1r_14460), ilvE_2 (TBK1r_14850).
(6) New starting compound: 2-Oxobutanoate <=> (S)-2-Aceto-2-hydroxybutanoate. Pyruvate + 2-Oxobutanoate <=> (S)-2-Aceto-2-hydroxybutanoate + CO2 (R08648, EC 2.2.1.6). Catalysed by acetolactate synthase I/II/III large subunit: ilvG; acetolactate synthase I/III small subunit: ilvH.
(7) (S)-2-Aceto-2-hydroxybutanoate <=> (R)-3-Hydroxy-3-methyl-2-oxopentanoate (R05069, EC 1.1.1.86). Catalysed by ketol-acid reductoisomerase: ilvC.
(8) (R)-3-Hydroxy-3-methyl-2-oxopentanoate => (R)-2,3-Dihydroxy-3-methylpentanoate. (R)-2,3-Dihydroxy-3-methylpentanoate + NADP+ <=> (R)-3-Hydroxy-3-methyl-2-oxopentanoate + NADPH + H+ (R05068, EC 1.1.1.86). Catalysed by ketol-acid reductoisomerase: ilvC.
(9) (R)-2,3-Dihydroxy-3-methylpentanoate <=> (S)-3-Methyl-2-oxopentanoic acid. (R)-2,3-Dihydroxy-3-methylpentanoate <=> (S)-3-Methyl-2-oxopentanoic acid + H2O (R05070, EC 4.2.1.9). Catalysed by dihydroxy-acid dehydratase: ilvD_1.
(10) (S)-3-Methyl-2-oxopentanoic acid <=> L-Isoleucine. L-Isoleucine + 2-Oxoglutarate <=> (S)-3-Methyl-2-oxopentanoic acid + L-Glutamate (R02199, EC 2.6.1.42). Catalysed by branched-chain amino acid aminotransferase: ilvE_1, ilvE_2.

Reaction sequence 5:
(1) 5-Phospho-alpha-D-ribose 1-diphosphate + L-Glutamine <=> 5-Phosphoribosylamine. 5-Phosphoribosylamine + Diphosphate + L-Glutamate <=> L-Glutamine + 5-Phospho-alpha-D-ribose 1-diphosphate + H2O (R01072, EC 2.4.2.14). Catalysed by amidophosphoribosyltransferase: purF (TBK1r_29150).
(2) 5-Phosphoribosylamine <=> 5'-Phosphoribosylglycinamide. ATP + 5-Phosphoribosylamine + Glycine <=> ADP + Orthophosphate + 5'-Phosphoribosylglycinamide (R04144, EC 6.3.4.13). Catalysed by phosphoribosylamine---glycine ligase: purD (TBK1r_69220).
(3) 5'-Phosphoribosylglycinamide <=> 5'-Phosphoribosyl-N-formylglycinamide. 10-Formyltetrahydrofolate + 5'-Phosphoribosylglycinamide <=> Tetrahydrofolate + 5'-Phosphoribosyl-N-formylglycinamide (R04325, EC 2.1.2.2). Catalysed by phosphoribosylglycinamide formyltransferase 1: purN (TBK1r_56050).
(4) 5'-Phosphoribosyl-N-formylglycinamide <=> 2-(Formamido)-N1-(5'-phosphoribosyl)acetamidine. ATP + 5'-Phosphoribosyl-N-formylglycinamide + L-Glutamine + H2O <=> ADP + Orthophosphate + 2-(Formamido)-N1-(5'-phosphoribosyl)acetamidine + L-Glutamate (R04463, EC 6.3.5.3). Catalysed by phosphoribosylformylglycinamidine synthase subunit PurQ / glutaminase: purQ (TBK1r_77100).
(5) 2-(Formamido)-N1-(5'-phosphoribosyl)acetamidine <=> Aminoimidazole ribotide. ATP + 2-(Formamido)-N1-(5'-phosphoribosyl)acetamidine <=> ADP + Orthophosphate + Aminoimidazole ribotide (R04208, EC 6.3.3.1). Catalysed by phosphoribosylformylglycinamidine cyclo-ligase: purM (TBK1r_65830).
(6) Aminoimidazole ribotide <=> 5-Carboxyamino-1-(5-phospho-D-ribosyl)imidazole. ATP + Aminoimidazole ribotide + HCO3- <=> ADP + Orthophosphate + 5-Carboxyamino-1-(5-phospho-D-ribosyl)imidazole (R07404, EC 6.3.4.18). Catalysed by 5-(carboxyamino)imidazole ribonucleotide synthase: purK (TBK1r_15010).
(7) 5-Carboxyamino-1-(5-phospho-D-ribosyl)imidazole <=> 1-(5-Phospho-D-ribosyl)-5-amino-4-imidazolecarboxylate (R07405, EC 5.4.99.18). Catalysed by 5-(carboxyamino)imidazole ribonucleotide mutase: purE (TBK1r_15000).
(8) 1-(5-Phospho-D-ribosyl)-5-amino-4-imidazolecarboxylate <=> 1-(5'-Phosphoribosyl)-5-amino-4-(N-succinocarboxamide)-imidazole. ATP + 1-(5-Phospho-D-ribosyl)-5-amino-4-imidazolecarboxylate + L-Aspartate <=> ADP + Orthophosphate + 1-(5'-Phosphoribosyl)-5-amino-4-(N-succinocarboxamide)-imidazole (R04591, EC 6.3.2.6). Catalysed by phosphoribosylaminoimidazole-succinocarboxamide synthase: purC (TBK1r_67260).
(9) 1-(5'-Phosphoribosyl)-5-amino-4-(N-succinocarboxamide)-imidazole <=> 1-(5'-Phosphoribosyl)-5-amino-4-imidazolecarboxamide. 1-(5'-Phosphoribosyl)-5-amino-4-(N-succinocarboxamide)-imidazole <=> Fumarate + 1-(5'-Phosphoribosyl)-5-amino-4-imidazolecarboxamide (R04559, EC 4.3.2.2). Catalysed by adenylosuccinate lyase: purB (TBK1r_69850).
(10) 1-(5'-Phosphoribosyl)-5-amino-4-imidazolecarboxamide <=> 1-(5'-Phosphoribosyl)-5-formamido-4-imidazolecarboxamide. 10-Formyltetrahydrofolate + 1-(5'-Phosphoribosyl)-5-amino-4-imidazolecarboxamide <=> Tetrahydrofolate + 1-(5'-Phosphoribosyl)-5-formamido-4-imidazolecarboxamide (R04560, EC 2.1.2.3). Catalysed by phosphoribosylaminoimidazolecarboxamide formyltransferase / IMP cyclohydrolase: purH (TBK1r_21690).
(11) 1-(5'-Phosphoribosyl)-5-formamido-4-imidazolecarboxamide <=> IMP. IMP + H2O <=> 1-(5'-Phosphoribosyl)-5-formamido-4-imidazolecarboxamide (R01127, EC 3.5.4.10). Catalysed by phosphoribosylaminoimidazolecarboxamide formyltransferase / IMP cyclohydrolase: purH.

Reaction sequence 6 (genes listed for only part of it):
(1) alpha-D-Glucose <=> alpha-D-Glucose 6-phosphate. ATP + alpha-D-Glucose <=> ADP + alpha-D-Glucose 6-phosphate (R01786, EC 2.7.1.2). Catalysed by glucokinase: glcK_1 (TBK1r_33250), glcK_2 (TBK1r_38330), mak (TBK1r_55500), glcK_3 (TBK1r_71390).
(2) alpha-D-Glucose 6-phosphate <=> D-Fructose 6-phosphate. Reaction R13199 (pgi_2), as in step 9 of reaction sequence 3.
(3) D-Fructose 6-phosphate <=> D-Fructose 1,6-bisphosphate. ATP + D-Fructose 6-phosphate <=> ADP + D-Fructose 1,6-bisphosphate (R00756, EC 2.7.1.11). Catalysed by ATP-dependent phosphofructokinase / diphosphate-dependent phosphofructokinase: pfp_2 (TBK1r_33390), pfkA1 (TBK1r_67640).
(4) D-Fructose 1,6-bisphosphate <=> Glycerone phosphate + D-Glyceraldehyde 3-phosphate (R01068, EC 4.1.2.13). Catalysed by fructose-bisphosphate aldolase, class II: fda (TBK1r_66640); fructose-bisphosphate aldolase, class I: fbaB (TBK1r_00340).
(5) Glycerone phosphate <=> D-Glyceraldehyde 3-phosphate. Reaction R01015.
(6) D-Glyceraldehyde 3-phosphate <=> 3-Phospho-D-glyceroyl phosphate. D-Glyceraldehyde 3-phosphate + Orthophosphate + NAD+ <=> 3-Phospho-D-glyceroyl phosphate + NADH + H+ (R01061, EC 1.2.1.12). Catalysed by glyceraldehyde 3-phosphate dehydrogenase (phosphorylating): gapA (TBK1r_32430).
(7) 3-Phospho-D-glyceroyl phosphate <=> 3-Phospho-D-glycerate. ATP + 3-Phospho-D-glycerate <=> ADP + 3-Phospho-D-glyceroyl phosphate (R01512, EC 2.7.2.3). Catalysed by phosphoglycerate kinase: pgk (TBK1r_76950).
(8) 3-Phospho-D-glycerate <=> 2-Phospho-D-glycerate. 2-Phospho-D-glycerate <=> 3-Phospho-D-glycerate (R01518, EC 5.4.2.12). Catalysed by 2,3-bisphosphoglycerate-independent phosphoglycerate mutase: gpmI (TBK1r_07890).
(9) 2-Phospho-D-glycerate <=> Phosphoenolpyruvate. 2-Phospho-D-glycerate <=> Phosphoenolpyruvate + H2O (R00658, EC 4.2.1.11). Catalysed by enolase 1/2/3: eno (TBK1r_04170).
(10) Phosphoenolpyruvate <=> Pyruvate. ATP + Pyruvate <=> ADP + Phosphoenolpyruvate (R00200, EC 2.7.1.40). Catalysed by pyruvate kinase: pyk_1 (TBK1r_31380), pyk_2 (TBK1r_71340).

Reaction sequence 7:
(1) L-Aspartate <=> 4-Phospho-L-aspartate. ATP + L-Aspartate <=> ADP + 4-Phospho-L-aspartate (R00480, EC 2.7.2.4). Catalysed by aspartate kinase: lysC (TBK1r_63180).
(2) 4-Phospho-L-aspartate <=> L-Aspartate 4-semialdehyde. L-Aspartate 4-semialdehyde + Orthophosphate + NADP+ <=> 4-Phospho-L-aspartate + NADPH + H+ (R02291, EC 1.2.1.11). Catalysed by aspartate-semialdehyde dehydrogenase: asd (TBK1r_69490).
(3) L-Aspartate 4-semialdehyde <=> (2S,4S)-4-Hydroxy-2,3,4,5-tetrahydrodipicolinate. L-Aspartate 4-semialdehyde + Pyruvate <=> (2S,4S)-4-Hydroxy-2,3,4,5-tetrahydrodipicolinate + H2O (R10147, EC 4.3.3.7). Catalysed by 4-hydroxy-tetrahydrodipicolinate synthase: dapA_1 (TBK1r_12380), yagE (TBK1r_29510), dapA_3 (TBK1r_58150).
(4) (2S,4S)-4-Hydroxy-2,3,4,5-tetrahydrodipicolinate <=> 2,3,4,5-Tetrahydrodipicolinate. 2,3,4,5-Tetrahydrodipicolinate + NAD+ + H2O <=> (2S,4S)-4-Hydroxy-2,3,4,5-tetrahydrodipicolinate + NADH + H+ (R04198, EC 1.17.1.8). Catalysed by 4-hydroxy-tetrahydrodipicolinate reductase: dapB (TBK1r_70240). Alternatively: 2,3,4,5-Tetrahydrodipicolinate + NADP+ + H2O <=> (2S,4S)-4-Hydroxy-2,3,4,5-tetrahydrodipicolinate + NADPH + H+ (R04199, EC 1.17.1.8). Catalysed by 4-hydroxy-tetrahydrodipicolinate reductase: dapB.
(5) 2,3,4,5-Tetrahydrodipicolinate <=> LL-2,6-Diaminoheptanedioate. LL-2,6-Diaminoheptanedioate + 2-Oxoglutarate <=> 2,3,4,5-Tetrahydrodipicolinate + L-Glutamate + H2O (R07613, EC 2.6.1.83). Catalysed by LL-diaminopimelate aminotransferase: dapL (TBK1r_31800).
(6) LL-2,6-Diaminoheptanedioate <=> meso-2,6-Diaminoheptanedioate (R02735, EC 5.1.1.7). Catalysed by diaminopimelate epimerase: dapF (TBK1r_58220).
(7) meso-2,6-Diaminoheptanedioate <=> L-Lysine. meso-2,6-Diaminoheptanedioate <=> L-Lysine + CO2 (R00451, EC 4.1.1.20). Catalysed by diaminopimelate decarboxylase: lysA_1 (TBK1r_11590), lysA_2 (TBK1r_49520).

Reaction sequence 8 (genes listed for only part of it):
(1) 5-Phospho-alpha-D-ribose 1-diphosphate <=> 1-(5-Phospho-D-ribosyl)-ATP. 1-(5-Phospho-D-ribosyl)-ATP + Diphosphate <=> ATP + 5-Phospho-alpha-D-ribose 1-diphosphate (R01071, EC 2.4.2.17). Catalysed by ATP phosphoribosyltransferase: hisG (TBK1r_57920).
(2) 1-(5-Phospho-D-ribosyl)-ATP <=> Phosphoribosyl-AMP. 1-(5-Phospho-D-ribosyl)-ATP + H2O <=> Phosphoribosyl-AMP + Diphosphate (R04035, EC 3.6.1.31). Catalysed by phosphoribosyl-ATP pyrophosphohydrolase: hisE (TBK1r_57910).
(3) Phosphoribosyl-AMP <=> 5-(5-Phospho-D-ribosylaminoformimino)-1-(5-phosphoribosyl)-imidazole-4-carboxamide. Reaction R04037.
(4) 5-(5-Phospho-D-ribosylaminoformimino)-1-(5-phosphoribosyl)-imidazole-4-carboxamide <=> N-(5'-Phospho-D-1'-ribulosylformimino)-5-amino-1-(5''-phospho-D-ribosyl)-4-imidazolecarboxamide (R04640, EC 5.3.1.16). Catalysed by phosphoribosylformimino-5-aminoimidazole carboxamide ribotide isomerase: hisA (TBK1r_17600).
(5) N-(5'-Phospho-D-1'-ribulosylformimino)-5-amino-1-(5''-phospho-D-ribosyl)-4-imidazolecarboxamide <=> D-erythro-1-(Imidazol-4-yl)glycerol 3-phosphate. N-(5'-Phospho-D-1'-ribulosylformimino)-5-amino-1-(5''-phospho-D-ribosyl)-4-imidazolecarboxamide + L-Glutamine <=> D-erythro-1-(Imidazol-4-yl)glycerol 3-phosphate + 1-(5'-Phosphoribosyl)-5-amino-4-imidazolecarboxamide + L-Glutamate (R04558, EC 4.3.2.10). Catalysed by imidazole glycerol-phosphate synthase subunit HisF: hisF (TBK1r_21700); imidazole glycerol-phosphate synthase subunit HisH: hisH1 (TBK1r_57900).
(6) D-erythro-1-(Imidazol-4-yl)glycerol 3-phosphate <=> 3-(Imidazol-4-yl)-2-oxopropyl phosphate. Reaction R03457.
(7) 3-(Imidazol-4-yl)-2-oxopropyl phosphate <=> L-Histidinol phosphate. L-Histidinol phosphate + 2-Oxoglutarate <=> 3-(Imidazol-4-yl)-2-oxopropyl phosphate + L-Glutamate (R03243, EC 2.6.1.9). Catalysed by histidinol-phosphate aminotransferase: hisC (TBK1r_70340).
(8) L-Histidinol phosphate <=> L-Histidinol. L-Histidinol phosphate + H2O <=> L-Histidinol + Orthophosphate (R03013, EC 3.1.3.15). Catalysed by histidinol-phosphatase (PHP family): hisK (TBK1r_63350); histidinol-phosphatase: hisN (TBK1r_70220).
(9) L-Histidinol <=> L-Histidinal. L-Histidinol + NAD+ <=> L-Histidinal + NADH + H+ (R03012, EC 1.1.1.23). Catalysed by histidinol dehydrogenase: hisD (TBK1r_70330).
(10) L-Histidinal <=> L-Histidine. L-Histidinal + H2O + NAD+ <=> L-Histidine + NADH + H+ (R01163, EC 1.1.1.23). Catalysed by histidinol dehydrogenase: hisD.

Reaction sequence 9:
(1) GTP <=> Formamidopyrimidine nucleoside triphosphate. GTP + H2O <=> Formamidopyrimidine nucleoside triphosphate (R00428, EC 3.5.4.16). Catalysed by GTP cyclohydrolase IB: folE2 (TBK1r_63390).
(2) Formamidopyrimidine nucleoside triphosphate <=> 2,5-Diaminopyrimidine nucleoside triphosphate. Formamidopyrimidine nucleoside triphosphate + H2O <=> 2,5-Diaminopyrimidine nucleoside triphosphate + Formate (R05046, EC 3.5.4.16). Catalysed by GTP cyclohydrolase IB: folE2.
(3) 2,5-Diaminopyrimidine nucleoside triphosphate <=> 2,5-Diamino-6-(5'-triphosphoryl-3',4'-trihydroxy-2'-oxopentyl)-amino-4-oxopyrimidine (R05048, EC 3.5.4.16). Catalysed by GTP cyclohydrolase IB: folE2.
(4) 2,5-Diamino-6-(5'-triphosphoryl-3',4'-trihydroxy-2'-oxopentyl)-amino-4-oxopyrimidine <=> 7,8-Dihydroneopterin 3'-triphosphate. 7,8-Dihydroneopterin 3'-triphosphate + H2O <=> 2,5-Diamino-6-(5'-triphosphoryl-3',4'-trihydroxy-2'-oxopentyl)-amino-4-oxopyrimidine (R04639, EC 3.5.4.16). Catalysed by GTP cyclohydrolase IB: folE2.
(5) 7,8-Dihydroneopterin 3'-triphosphate <=> 6-Carboxy-5,6,7,8-tetrahydropterin. 7,8-Dihydroneopterin 3'-triphosphate + H2O <=> 6-Carboxy-5,6,7,8-tetrahydropterin + Acetaldehyde + Triphosphate (R09959, EC 4.1.2.50). Catalysed by 6-pyruvoyltetrahydropterin/6-carboxytetrahydropterin synthase: queD_1 (TBK1r_58880), queD_2 (TBK1r_72600).
(6) 6-Carboxy-5,6,7,8-tetrahydropterin <=> 7-Carboxy-7-carbaguanine. 6-Carboxy-5,6,7,8-tetrahydropterin <=> 7-Carboxy-7-carbaguanine + Ammonia (R10002, EC 4.3.99.3). Catalysed by 7-carboxy-7-deazaguanine synthase: queE (TBK1r_13430).
(7) 7-Carboxy-7-carbaguanine <=> 7-Cyano-7-carbaguanine. 2 ATP + Ammonia + 7-Carboxy-7-carbaguanine <=> 2 AMP + 2 Diphosphate + 7-Cyano-7-carbaguanine (R09978, EC 6.3.4.20). Catalysed by 7-cyano-7-deazaguanine synthase: queC (TBK1r_69910).
(8) 7-Cyano-7-carbaguanine <=> 7-Aminomethyl-7-carbaguanine. 7-Aminomethyl-7-carbaguanine + 2 NADP+ <=> 7-Cyano-7-carbaguanine + 2 NADPH + 2 H+ (R07605, EC 1.7.1.13). Catalysed by 7-cyano-7-deazaguanine reductase: queF (TBK1r_13420).

Reaction sequence 10:
(1) Chorismate <=> Anthranilate. Chorismate + Ammonia <=> Anthranilate + Pyruvate + H2O (R00985, EC 4.1.3.27). Catalysed by anthranilate synthase component I: trpE (TBK1r_73930); anthranilate synthase component II: trpG (TBK1r_14710), pabA (TBK1r_66650). Alternatively: Chorismate + L-Glutamine <=> Anthranilate + Pyruvate + L-Glutamate (R00986, EC 4.1.3.27). Catalysed by anthranilate synthase component I: trpE; anthranilate synthase component II: trpG, pabA.
(2) Anthranilate <=> N-(5-Phospho-D-ribosyl)anthranilate. N-(5-Phospho-D-ribosyl)anthranilate + Diphosphate <=> Anthranilate + 5-Phospho-alpha-D-ribose 1-diphosphate (R01073, EC 2.4.2.18). Catalysed by anthranilate phosphoribosyltransferase: trpD (TBK1r_15100).
(3) N-(5-Phospho-D-ribosyl)anthranilate <=> 1-(2-Carboxyphenylamino)-1-deoxy-D-ribulose 5-phosphate (R03509, EC 5.3.1.24). Catalysed by phosphoribosylanthranilate isomerase: trpF (TBK1r_16890).

This pathway is Metabolic pathways - Stieleria magnilauensis.
KEGG pathway smae01100
Class: Pathway map
